One subsystem of Psychrobacter_cryohalolentis_S24_bc20__testmultiplegenomes.RAST.fbamodel (TheMEMOLab/SalmonMicrobialGenomeAtlas_SMGA), a genome-scale metabolic model of Psychrobacter cryohalolentis: 12 reactions and 10 genes.
The model file names no subsystems; reactions are grouped by the subsystem or pathway that their identifiers have in BiGG, VMH, KEGG or MetaCyc, so a group may be only a fragment of its pathway.

- L-2-Amino-6-oxopimelate => H2O + H+ + tetrahydrodipicolinate in the cytosol_0. rxn03012 (EC 3.5.99.-), encoded by unknown gene.
- H2O + Succinyl-CoA + tetrahydrodipicolinate => CoA + N-Succinyl-L-2-amino-6-oxopimelate in the cytosol_0. Succinyl CoA 2 3 4 5 tetrahydropyridine 2 6 dicarboxylate N succinyltransferase (EC 2.3.1.117), encoded by Psychrobacter_cryohalolentis_S24_bc20__testmultiplegenomes.RAST.CDS.795 or Psychrobacter_cryohalolentis_S24_bc20__testmultiplegenomes.RAST.CDS.794.
- 2-Oxoglutarate + N-Succinyl-L-2,6-diaminopimelate <=> L-Glutamate + N-Succinyl-L-2-amino-6-oxopimelate in the cytosol_0. N Succinyl L 2 6 diaminoheptanedioate 2 oxoglutarate amino transferase (EC 2.6.1.17), encoded by Psychrobacter_cryohalolentis_S24_bc20__testmultiplegenomes.RAST.CDS.483.
- NADP + tetrahydrodipicolinate <=> NADPH + H+ + Dihydrodipicolinate in the cytosol_0. 2,3,4,5-Tetrahydrodipicolinate:NADP+ oxidoreductase (EC 1.3.1.26), encoded by Psychrobacter_cryohalolentis_S24_bc20__testmultiplegenomes.RAST.CDS.34.
- H2O + NADP + tetrahydrodipicolinate <=> NADPH + H+ + (2S,4S)-4-Hydroxy-2,3,4,5-tetrahydrodipicolinate in the cytosol_0. 2,3,4,5-tetrahydrodipicolinate:NADP+ 4-oxidoreductase, encoded by Psychrobacter_cryohalolentis_S24_bc20__testmultiplegenomes.RAST.CDS.34.
- Pyruvate + L-Aspartate4-semialdehyde <=> H2O + H+ + (2S,4S)-4-Hydroxy-2,3,4,5-tetrahydrodipicolinate in the cytosol_0. L-aspartate-4-semialdehyde hydro-lyase [adding pyruvate and cyclizing; (2S,4S)-4-hydroxy-2,3,4,5-tetrahydrodipicolinate-forming] (EC 4.3.3.7), encoded by Psychrobacter_cryohalolentis_S24_bc20__testmultiplegenomes.RAST.CDS.167.
- H2O + NAD + tetrahydrodipicolinate <=> NADH + H+ + (2S,4S)-4-Hydroxy-2,3,4,5-tetrahydrodipicolinate in the cytosol_0. 2,3,4,5-tetrahydrodipicolinate:NAD+ 4-oxidoreductase (EC 1.17.1.8), encoded by Psychrobacter_cryohalolentis_S24_bc20__testmultiplegenomes.RAST.CDS.34.
- H2O + N-Succinyl-L-2,6-diaminopimelate <=> Succinate + LL-2,6-Diaminopimelate in the cytosol_0. N-Succinyl-LL-2,6-diaminoheptanedioate amidohydrolase (EC 3.5.1.18), encoded by Psychrobacter_cryohalolentis_S24_bc20__testmultiplegenomes.RAST.CDS.615.
- LL-2,6-Diaminopimelate <=> meso-2,6-Diaminopimelate in the cytosol_0. LL-2,6-Diaminoheptanedioate 2-epimerase (EC 5.1.1.7), encoded by Psychrobacter_cryohalolentis_S24_bc20__testmultiplegenomes.RAST.CDS.245.
- ATP + meso-2,6-Diaminopimelate + UDP-N-acetylmuramoyl-L-alanyl-D-glutamate => ADP + Phosphate + H+ + UDP-N-acetylmuramoyl-L-alanyl-D-gamma-glutamyl-meso-2-6-diaminopimelate in the cytosol_0. UDP N acetylmuramoyl L alanyl D glutamate L meso 2 6 diaminoheptanedioate gamma ligase ADP forming (EC 6.3.2.13), encoded by Psychrobacter_cryohalolentis_S24_bc20__testmultiplegenomes.RAST.CDS.2555.
- ATP + Ala-Ala + UDP-N-acetylmuramoyl-L-alanyl-D-gamma-glutamyl-meso-2-6-diaminopimelate => ADP + Phosphate + H+ + UDP-N-acetylmuramoyl-L-alanyl-D-glutamyl-6-carboxy-L-lysyl-D-alanyl- D-alanine in the cytosol_0. UDP N acetylmuramoyl L alanyl D glutamyl meso 2 6 diaminoheptanedioate D alanyl D alanine ligaseADP forming (EC 6.3.2.10, 6.3.2.15), encoded by Psychrobacter_cryohalolentis_S24_bc20__testmultiplegenomes.RAST.CDS.2554.
- H+ + meso-2,6-Diaminopimelate => CO2 + L-Lysine in the cytosol_0. meso 2 6 diaminoheptanedioate carboxy lyase L lysine forming (EC 4.1.1.20), encoded by Psychrobacter_cryohalolentis_S24_bc20__testmultiplegenomes.RAST.CDS.244.

Genes: Psychrobacter_cryohalolentis_S24_bc20__testmultiplegenomes.RAST.CDS.245, Psychrobacter_cryohalolentis_S24_bc20__testmultiplegenomes.RAST.CDS.2555, Psychrobacter_cryohalolentis_S24_bc20__testmultiplegenomes.RAST.CDS.244, Psychrobacter_cryohalolentis_S24_bc20__testmultiplegenomes.RAST.CDS.483, Psychrobacter_cryohalolentis_S24_bc20__testmultiplegenomes.RAST.CDS.2554, Psychrobacter_cryohalolentis_S24_bc20__testmultiplegenomes.RAST.CDS.795, Psychrobacter_cryohalolentis_S24_bc20__testmultiplegenomes.RAST.CDS.794, Psychrobacter_cryohalolentis_S24_bc20__testmultiplegenomes.RAST.CDS.34, Psychrobacter_cryohalolentis_S24_bc20__testmultiplegenomes.RAST.CDS.615, Psychrobacter_cryohalolentis_S24_bc20__testmultiplegenomes.RAST.CDS.167

Subsystem: Lysine biosynthesis